# Pyrimidine metabolism - Hydrogenophaga sp. BPS33
KEGG pathway hyn00240
Organism: Hydrogenophaga sp. BPS33 (Prokaryotes > Bacteria > Betaproteobacteria > Hydrogenophaga)
Projected from a reference pathway through KEGG orthologs, so not all of it need apply to this organism.
Class: Metabolism > Nucleotide metabolism

Pyrimidine deoxyribonucleotide biosynthesis, UDP => dTTP (module M00938, complete in this genome):
1) UDP => dUDP. dUDP + Thioredoxin disulfide + H2O <=> Thioredoxin + UDP (R02018, EC 1.17.4.1). Catalysed by ribonucleoside-diphosphate reductase alpha chain: F9K07_14910, F9K07_24230; ribonucleoside-diphosphate reductase beta chain: F9K07_24235.
2) dUDP <=> dUTP. ATP + dUDP <=> ADP + dUTP (R02331, EC 2.7.4.6). Catalysed by nucleoside-diphosphate kinase: F9K07_13330.
3) dUTP => dUMP. dUTP + H2O <=> dUMP + Diphosphate (R02100, EC 3.6.1.23). Catalysed by dUTP diphosphatase: F9K07_10395.
4) dUMP => dTMP. dUMP + 5,10-Methylenetetrahydrofolate <=> Dihydrofolate + dTMP (R02101, EC 2.1.1.45). Catalysed by thymidylate synthase: F9K07_19715.
5) dTMP => dTDP. ATP + dTMP <=> ADP + dTDP (R02094, EC 2.7.4.9). Catalysed by dTMP kinase: F9K07_14830.
6) dTDP <=> dTTP. ATP + dTDP <=> ADP + dTTP (R02093, EC 2.7.4.6). Catalysed by nucleoside-diphosphate kinase: F9K07_13330.

Pyrimidine ribonucleotide biosynthesis, UMP => UDP/UTP,CDP/CTP (module M00052, complete in this genome):
1) UMP <=> UDP. ATP + UMP <=> ADP + UDP (R00158, EC 2.7.4.22). Catalysed by uridylate kinase: F9K07_13115.
2) UDP <=> UTP. ATP + UDP <=> ADP + UTP (R00156, EC 2.7.4.6). Catalysed by nucleoside-diphosphate kinase: F9K07_13330.
3) UTP => CTP. ATP + UTP + Ammonia <=> ADP + Orthophosphate + CTP (R00571, EC 6.3.4.2). Catalysed by CTP synthase: F9K07_19990. Alternatively: ATP + UTP + L-Glutamine + H2O <=> ADP + Orthophosphate + CTP + L-Glutamate (R00573, EC 6.3.4.2). Catalysed by CTP synthase: F9K07_19990.
4) CTP <=> CDP. ATP + CDP <=> ADP + CTP (R00570, EC 2.7.4.6). Catalysed by nucleoside-diphosphate kinase: F9K07_13330.

Deoxyribonucleotide biosynthesis, ADP/GDP/CDP/UDP => dATP/dGTP/dCTP/dUTP (module M00053, complete in this genome):
1) ADP => dADP. dADP + Thioredoxin disulfide + H2O <=> Thioredoxin + ADP (R02017, EC 1.17.4.1). Catalysed by ribonucleoside-diphosphate reductase alpha chain: F9K07_14910, F9K07_24230; ribonucleoside-diphosphate reductase beta chain: F9K07_24235.
2) dADP => dATP. ATP + dADP <=> ADP + dATP (R01137, EC 2.7.4.6). Catalysed by nucleoside-diphosphate kinase: F9K07_13330.
3) New starting compound: GDP => dGDP. dGDP + Thioredoxin disulfide + H2O <=> GDP + Thioredoxin (R02019, EC 1.17.4.1). Catalysed by ribonucleoside-diphosphate reductase alpha chain: F9K07_14910, F9K07_24230; ribonucleoside-diphosphate reductase beta chain: F9K07_24235.
4) dGDP => dGTP. ATP + dGDP <=> ADP + dGTP (R01857, EC 2.7.4.6). Catalysed by nucleoside-diphosphate kinase: F9K07_13330.
5) New starting compound: CDP => dCDP. dCDP + Thioredoxin disulfide + H2O <=> Thioredoxin + CDP (R02024, EC 1.17.4.1). Catalysed by ribonucleoside-diphosphate reductase alpha chain: F9K07_14910, F9K07_24230; ribonucleoside-diphosphate reductase beta chain: F9K07_24235.
6) dCDP <=> dCTP. ATP + dCDP <=> ADP + dCTP (R02326, EC 2.7.4.6). Catalysed by nucleoside-diphosphate kinase: F9K07_13330.
7) New starting compound: UDP => dUDP. Reaction R02018 (F9K07_14910, F9K07_24230, F9K07_24235), as in step 1 of module M00938.
8) dUDP <=> dUTP. Reaction R02331 (F9K07_13330), as in step 2 of module M00938.

De novo pyrimidine biosynthesis, glutamine (+ PRPP) => UMP (module M00051, partly present):
1) L-Glutamine => Carbamoyl phosphate. 2 ATP + L-Glutamine + HCO3- + H2O <=> 2 ADP + Orthophosphate + L-Glutamate + Carbamoyl phosphate (R00575, EC 6.3.5.5). Catalysed by carbamoyl-phosphate synthase large subunit: F9K07_02150, carB (F9K07_13190); carbamoyl-phosphate synthase small subunit: carA (F9K07_13185).
2) Carbamoyl phosphate => N-Carbamoyl-L-aspartate. Carbamoyl phosphate + L-Aspartate <=> Orthophosphate + N-Carbamoyl-L-aspartate (R01397, EC 2.1.3.2). Catalysed by aspartate carbamoyltransferase catalytic subunit: F9K07_23895.
3) N-Carbamoyl-L-aspartate <=> (S)-Dihydroorotate. (S)-Dihydroorotate + H2O <=> N-Carbamoyl-L-aspartate (R01993, EC 3.5.2.3). Catalysed by dihydroorotase: F9K07_23885, pyrC (F9K07_24760).
4) (S)-Dihydroorotate <=> Orotate. (S)-Dihydroorotate + Quinone <=> Orotate + Hydroquinone (R01868, EC 1.3.5.2). Catalysed by dihydroorotate dehydrogenase: F9K07_16485.
5) Orotate + 5-Phospho-alpha-D-ribose 1-diphosphate <=> Orotidine 5'-phosphate. Orotidine 5'-phosphate + Diphosphate <=> Orotate + 5-Phospho-alpha-D-ribose 1-diphosphate (R01870, EC 2.4.2.10). Catalysed by orotate phosphoribosyltransferase: pyrE (F9K07_01950).
6) Orotidine 5'-phosphate => UMP. Orotidine 5'-phosphate <=> UMP + CO2 (R00965, EC 4.1.1.23). Catalysed by orotidine-5'-phosphate decarboxylase: pyrF (F9K07_27220).

Pyrimidine degradation, uracil => beta-alanine, thymine => 3-aminoisobutanoate (module M00046, partly present):
1) Uracil <=> 5,6-Dihydrouracil. Reaction R00978 or R00977. No gene is listed for this step.
2) 5,6-Dihydrouracil <=> 3-Ureidopropionate. 5,6-Dihydrouracil + H2O <=> 3-Ureidopropionate (R02269, EC 3.5.2.2). Catalysed by dihydropyrimidinase: F9K07_30520.
3) 3-Ureidopropionate => beta-Alanine. 3-Ureidopropionate + H2O <=> beta-Alanine + CO2 + Ammonia (R00905, EC 3.5.1.6). Catalysed by beta-ureidopropionase / N-carbamoyl-L-amino-acid hydrolase: uraD (F9K07_09405).
4) New starting compound: Thymine <=> (R)-5,6-Dihydrothymine. Reaction R01415 or R11026. No gene is listed for this step.
5) (R)-5,6-Dihydrothymine <=> (R)-3-Ureidoisobutyrate. (R)-5,6-Dihydrothymine + H2O <=> (R)-3-Ureidoisobutyrate (R03055, EC 3.5.2.2). Catalysed by dihydropyrimidinase: F9K07_30520.
6) (R)-3-Ureidoisobutyrate => (R)-3-Amino-2-methylpropanoate. (R)-3-Ureidoisobutyrate + H2O <=> (R)-3-Amino-2-methylpropanoate + CO2 + Ammonia (R04666, EC 3.5.1.6). Catalysed by beta-ureidopropionase / N-carbamoyl-L-amino-acid hydrolase: uraD.

Further reactions:
3-Oxopropanoate => 3-Hydroxypropanoate. 3-Hydroxypropanoate + NADP+ <=> 3-Oxopropanoate + NADPH + H+ (R09289, EC 1.1.1.-). Catalysed by 3-hydroxypropanoate dehydrogenase: F9K07_13435, F9K07_17435.
Uracil => UMP. UMP + Diphosphate <=> Uracil + 5-Phospho-alpha-D-ribose 1-diphosphate (R00966, EC 2.4.2.9). Catalysed by uracil phosphoribosyltransferase: F9K07_05890; pyrimidine operon attenuation protein / uracil phosphoribosyltransferase: pyrR (F9K07_23900).
UMP => Uridine. UMP + H2O <=> Uridine + Orthophosphate (R00963, EC 3.1.3.5). Catalysed by 5'-nucleotidase: F9K07_25705; 5'/3'-nucleotidase: F9K07_05055, surE (F9K07_18390).
Uridine <=> Uracil. Uridine + Orthophosphate <=> Uracil + alpha-D-Ribose 1-phosphate (R01876, EC 2.4.2.2). Catalysed by purine/pyrimidine-nucleoside phosphorylase: F9K07_22390.
dUMP => dUDP. ATP + dUMP <=> ADP + dUDP (R02098, EC 2.7.4.9). Catalysed by dTMP kinase: F9K07_14830.
dUMP => Deoxyuridine. dUMP + H2O <=> Deoxyuridine + Orthophosphate (R02102, EC 3.1.3.5). Catalysed by 5'-nucleotidase: F9K07_25705; 5'/3'-nucleotidase: F9K07_05055, surE.
dTMP => Thymidine. dTMP + H2O <=> Thymidine + Orthophosphate (R01569, EC 3.1.3.5). Catalysed by 5'-nucleotidase: F9K07_25705; 5'/3'-nucleotidase: F9K07_05055, surE.
Thymidine <=> Thymine + 2-Deoxy-D-ribose 1-phosphate. Thymidine + Orthophosphate <=> Thymine + 2-Deoxy-D-ribose 1-phosphate (R01570, EC 2.4.2.2). Catalysed by purine/pyrimidine-nucleoside phosphorylase: F9K07_22390.
dTTP => dTMP. dTTP + H2O <=> dTMP + Diphosphate (R11323, EC 3.6.1.-). Catalysed by nucleoside triphosphate pyrophosphatase: F9K07_14325.
UTP => UMP. UTP + H2O <=> UMP + Diphosphate (R00662, EC 3.6.1.-). Catalysed by nucleoside triphosphate pyrophosphatase: F9K07_14325.
CTP => CMP. CTP + H2O <=> CMP + Diphosphate (R00515, EC 3.6.1.-). Catalysed by nucleoside triphosphate pyrophosphatase: F9K07_14325.
Cytosine => Uracil. Cytosine + H2O <=> Uracil + Ammonia (R00974, EC 3.5.4.1). Catalysed by cytosine/creatinine deaminase: F9K07_12700, F9K07_16940.
Cytosine <=> Cytidine. Cytidine + Orthophosphate <=> Cytosine + alpha-D-Ribose 1-phosphate (R02296, EC 2.4.2.2). Catalysed by purine/pyrimidine-nucleoside phosphorylase: F9K07_22390.
CMP => Cytidine. CMP + H2O <=> Cytidine + Orthophosphate (R00511, EC 3.1.3.5). Catalysed by 5'-nucleotidase: F9K07_25705; 5'/3'-nucleotidase: F9K07_05055, surE.
dCMP => Deoxycytidine. dCMP + H2O <=> Deoxycytidine + Orthophosphate (R01664, EC 3.1.3.5). Catalysed by 5'-nucleotidase: F9K07_25705; 5'/3'-nucleotidase: F9K07_05055, surE.
2'-Deoxy-5-hydroxymethylcytidine-5'-diphosphate => 2'-Deoxy-5-hydroxymethylcytidine-5'-triphosphate. 2'-Deoxy-5-hydroxymethylcytidine-5'-diphosphate + ATP <=> 2'-Deoxy-5-hydroxymethylcytidine-5'-triphosphate + ADP (R00139, EC 2.7.4.6). Catalysed by nucleoside-diphosphate kinase: F9K07_13330.
dCTP => dUTP. dCTP + H2O <=> dUTP + Ammonia (R02325, EC 3.5.4.13). Catalysed by dCTP deaminase: F9K07_23120.
5-Methylcytosine => Thymine. 5-Methylcytosine + H2O <=> Thymine + Ammonia (R01411, EC 3.5.4.1). Catalysed by cytosine/creatinine deaminase: F9K07_12700, F9K07_16940.
3'-UMP => Uridine. 3'-UMP + H2O <=> Uridine + Orthophosphate (R01877, EC 3.1.3.6). Catalysed by 5'/3'-nucleotidase: F9K07_05055, surE.
3'-CMP => Cytidine. 3'-CMP + H2O <=> Cytidine + Orthophosphate (R02370, EC 3.1.3.6). Catalysed by 5'/3'-nucleotidase: F9K07_05055, surE.

Compounds on the reference map, across all species:
UDP; DNA; RNA; CMP; CTP; L-Glutamine; UTP; Urea; beta-Alanine; UMP; Uracil; CDP; 5-Phospho-alpha-D-ribose 1-diphosphate; Carbamoyl phosphate; Thymine; Thymidine; 3-Oxopropanoate; dCMP; Orotate; Uridine; (S)-Dihydroorotate; dTDP; dTMP; dUMP; Cytosine; Malonate; 5,6-Dihydrouracil; N-Carbamoyl-L-aspartate; dCTP; dTTP; dUTP; Cytidine; Deoxyuridine; 2-Deoxy-D-ribose 1-phosphate; dCDP; Barbiturate; Deoxycytidine; 3',5'-Cyclic CMP; 3-Hydroxypropanoate; Orotidine 5'-phosphate; Pseudouridine 5'-phosphate; (R)-3-Amino-2-methylpropanoate; dUDP; 3'-UMP; Carbamate; Pseudouridine; Methylmalonate; 2',3'-Cyclic CMP; 2',3'-Cyclic UMP; 5-Methylcytosine; 3-Ureidopropionate; 5-Hydroxymethyldeoxycytidylate; 5-Methylbarbiturate; 3'-CMP; P1,P4-Bis(5'-uridyl) tetraphosphate; 2'-Deoxy-5-hydroxymethylcytidine-5'-diphosphate; 2'-Deoxy-5-hydroxymethylcytidine-5'-triphosphate; 3-Oxo-3-ureidopropanoate; (Z)-3-Ureidoacrylate peracid; (Z)-3-Peroxyaminoacrylate; Aminoacrylate; Ureidoacrylate; 3-Oxo-3-ureidoisobutyrate; (R)-5,6-Dihydrothymine; (R)-3-Ureidoisobutyrate; 3',5'-Cyclic UMP

Modules complete in this genome:
Pyrimidine ribonucleotide biosynthesis, UMP => UDP/UTP,CDP/CTP (M00052)
Deoxyribonucleotide biosynthesis, ADP/GDP/CDP/UDP => dATP/dGTP/dCTP/dUTP (M00053)
Pyrimidine deoxyribonucleotide biosynthesis, UDP => dTTP (M00938)

Related pathways:
Pentose phosphate pathway; Arginine biosynthesis; Alanine, aspartate and glutamate metabolism; Valine, leucine and isoleucine degradation; beta-Alanine metabolism
